# Cardiolipin Biosynthesis CL(18:0/18:1(9Z)/20:0/20:4(5Z,8Z,11Z,14Z)) (SMP0099145, PW100168)

Organism: Drosophila melanogaster
Category: Metabolite Pathway / Metabolic

## Description
Cardiolipin (CL) is an important component of the inner mitochondrial membrane where it constitutes about 20% of the total lipid composition. It is essential for the optimal function of numerous enzymes that are involved in mitochondrial energy metabolism (Wikipedia). Cardiolipin biosynthesis occurs mainly in the mitochondria, but there also exists an alternative synthesis route for CDP-diacylglycerol that takes place in the endoplasmic reticulum. This second route may supplement this pathway. All membrane-localized enzymes are coloured dark green in the image. First, dihydroxyacetone phosphate (or glycerone phosphate) from glycolysis is used by the cytosolic enzyme glycerol-3-phosphate dehydrogenase [NAD(+)] to synthesize sn-glycerol 3-phosphate. Second, the mitochondrial outer membrane enzyme glycerol-3-phosphate acyltransferase esterifies an acyl-group to the sn-1 position of sn-glycerol 3-phosphate to form 1-acyl-sn-glycerol 3-phosphate (lysophosphatidic acid or LPA). Third, the enzyme 1-acyl-sn-glycerol-3-phosphate acyltransferase converts LPA into phosphatidic acid (PA or 1,2-diacyl-sn-glycerol 3-phosphate) by esterifying an acyl-group to the sn-2 position of the glycerol backbone. PA is then transferred to the inner mitochondrial membrane to continue cardiolipin synthesis. Fourth, magnesium-dependent phosphatidate cytidylyltransferase catalyzes the conversion of PA into CDP-diacylglycerol. Fifth, CDP-diacylglycerol--glycerol-3-phosphate 3-phosphatidyltransferase synthesizes phosphatidylglycerophosphate (PGP). Sixth, phosphatidylglycerophosphatase and protein-tyrosine phosphatase dephosphorylates PGP to form phosphatidylglycerol (PG). Last, cardiolipin synthase catalyzes the synthesis of cardiolipin by transferring a phosphatidyl group from a second CDP-diacylglycerol to PG. It requires a divalent metal cation cofactor.

## Proteins
Phosphatidate cytidylyltransferase (CdsA-RA, B6IDT4); BcDNA.GH07066 (mino, Q9Y137); 1-acyl-sn-glycerol-3-phosphate acyltransferase (Agpat1, Q9VYJ4); Glycerol-3-phosphate dehydrogenase [NAD(+)], cytoplasmic (Gpdh, Q9VML0); CDP-diacylglycerol--glycerol-3-phosphate 3-phosphatidyltransferase (PL D, Q9VE36); Phosphatidylglycerophosphatase and protein-tyrosine phosphatase 1 (PTPMT1, Q9VCI6); Probable cardiolipin synthase (CMP-forming) (CLS, Q9VBN4)

## Metabolites
CDP-DG(18:0/18:1(9Z)); CDP-DG(20:0/20:4(5Z,8Z,11Z,14Z)); CL(18:0/18:1(9Z)/20:0/20:4(5Z,8Z,11Z,14Z)); Coenzyme A; Cytidine monophosphate; Cytidine triphosphate; Dihydroxyacetone phosphate; Glycerol 3-phosphate; Hydrogen Ion; LPA(18:0/0:0); NAD; NADH; Oleoyl-CoA; PA(18:0/18:1(9Z)); PG(18:0/18:1(9Z)); PGP(18:0/18:1(9Z)); Phosphate; Pyrophosphate; Stearoyl-CoA; Water

## Reactions
1. NADH + Dihydroxyacetone phosphate + Hydrogen Ion => NAD + Glycerol 3-phosphate; enzyme: Glycerol-3-phosphate dehydrogenase [NAD(+)], cytoplasmic (Gpdh)
2. Stearoyl-CoA + Glycerol 3-phosphate => Coenzyme A + LPA(18:0/0:0); enzyme: BcDNA.GH07066 (mino)
3. LPA(18:0/0:0) + Oleoyl-CoA => Coenzyme A + PA(18:0/18:1(9Z)); enzyme: 1-acyl-sn-glycerol-3-phosphate acyltransferase (Agpat1)
4. Transport: PA(18:0/18:1(9Z)) [Mitochondrial Outer Membrane] => PA(18:0/18:1(9Z)) [Mitochondrial Inner Membrane]
5. Cytidine triphosphate + PA(18:0/18:1(9Z)) => CDP-DG(18:0/18:1(9Z)) + Pyrophosphate; enzyme: Phosphatidate cytidylyltransferase (CdsA-RA); EC 2.7.7.41
6. CDP-DG(18:0/18:1(9Z)) + Glycerol 3-phosphate => Cytidine monophosphate + PGP(18:0/18:1(9Z)); enzyme: CDP-diacylglycerol--glycerol-3-phosphate 3-phosphatidyltransferase (PL D); EC 2.7.8.5
7. Water + PGP(18:0/18:1(9Z)) => PG(18:0/18:1(9Z)) + Phosphate; enzyme: Phosphatidylglycerophosphatase and protein-tyrosine phosphatase 1 (PTPMT1)
8. PG(18:0/18:1(9Z)) + CDP-DG(20:0/20:4(5Z,8Z,11Z,14Z)) => Cytidine monophosphate + CL(18:0/18:1(9Z)/20:0/20:4(5Z,8Z,11Z,14Z)); enzyme: Probable cardiolipin synthase (CMP-forming) (CLS)

## Linked pathways
Glycolysis via Dihydroxyacetone phosphate

## References
PMID 21676256, PMID 22409430, PMID 21985965, PMID 10731132, PMID 12537568, PMID 12537572